AGORA 1.03 Brevibacterium massiliense 5401308: genome-scale metabolic model of Brevibacterium massiliense 5401308
AGORA reconstructs the metabolism of human gut microbes semi-automatically (Magnusdottir et al. 2017, PMID 27893703).

The model has 1235 reactions, 1097 metabolites and 687 genes. Metabolites by compartment: cytosol 982, extracellular space 115.

Subsystems (reactions, genes):
- Fatty acid synthesis: 142, 31
- Glycerophospholipid metabolism: 136, 16
- Transport, extracellular: 129, 74
- Exchange/demand reaction: 122, 106
- Nucleotide interconversion: 62, 35
- Valine, leucine, and isoleucine metabolism: 37, 40
- Cell wall biosynthesis: 34, 20
- Lipopolysaccharide biosynthesis: 29, 1
- Folate metabolism: 27, 19
- Citric acid cycle: 25, 22
- Glycolysis/gluconeogenesis: 25, 32
- Pyrimidine synthesis: 25, 14
- Glycine, serine, alanine, and threonine metabolism: 19, 25
- Arginine and proline metabolism: 18, 17
- Peptide metabolism: 18, 5
- Histidine metabolism: 18, 19
- Ubiquinone and other terpenoid-quinone biosynthesis: 17, 11
- Methionine and cysteine metabolism: 16, 12
- Vitamin B2 metabolism: 15, 12
- NAD metabolism: 15, 11
- Vitamin B6 metabolism: 14, 10
- Terpenoid backbone biosynthesis: 14, 8
- CoA synthesis: 12, 12
- Pyruvate metabolism: 12, 11
- Pyrimidine catabolism: 12, 8
- Butanoate metabolism: 11, 14
- Aminosugar metabolism: 11, 11
- Purine synthesis: 11, 12
- Pentose phosphate pathway: 11, 9
- Propanoate metabolism: 10, 20
- Purine catabolism: 10, 7
- Alanine and aspartate metabolism: 10, 13
- Phenylalanine metabolism: 10, 13
- Heme synthesis: 10, 10
- Glutamate metabolism: 9, 8
- Tryptophan metabolism: 9, 12
- Vitamin B12 metabolism: 9, 2
- Reactions with no subsystem: 9, 14
- Lysine metabolism: 8, 6
- Fatty acid oxidation: 8, 10
- Pentose and glucuronate interconversions: 7, 6
- Fructose and mannose metabolism: 7, 8
- Thiamine metabolism: 7, 9
- Tyrosine metabolism: 6, 9
- Urea cycle: 6, 5
- Unassigned: 6, 7
- beta-Alanine metabolism: 5, 5
- Oxidative phosphorylation: 5, 7
- Nucleotide salvage pathway: 4, 4
- Cholesterol metabolism: 4, 3
- Glyoxylate and dicarboxylate metabolism: 4, 5
- Inositol phosphate metabolism: 4, 2
- Glutathione metabolism: 3, 6
- Starch and sucrose metabolism: 3, 4
- Miscellaneous: 3, 3
- ROS detoxification: 3, 5
- Biotin metabolism: 2, 2
- Nucleotide sugar metabolism: 2, 0
- Galactose metabolism: 2, 2
- Bile acid synthesis: 2, 3
- Sulfur metabolism: 2, 2
- Aminobenzoate degradation: 1, 1
- Benzoate degradation: 1, 1
- tRNA Charging: 1, 1
- Tetrahydrobiopterin metabolism: 1, 1
- Squalene and cholesterol synthesis: 1, 1
- Vitamin A metabolism: 1, 2
- Lipoate metabolism: 1, 2
- Others: 1, 1
- CoA catabolism: 1, 1

Biomass reaction biomass449: 0.0030965 10-Formyltetrahydrofolate + 0.0030965 2-Demethylmenaquinone 8 + 0.0030965 5-Methyltetrahydrofolate + 0.0030965 acyl carrier protein + 0.025011 Peptidoglycan polymer (n subunits) + 0.0030965 Adenosylcobalamin + 0.42793 L-alanine + 0.0030965 S-Adenosyl-L-methionine + 0.2467 L-argininium(1+) + 0.20083 L-asparagine + 0.20083 L-aspartate(1-) + 40.1102 ATP + 0.0030965 calcium(2+) + 0.0030965 Chloride + 0.010648 cardiolipin (tetraoctadecanoyl, n-C18:0) + 0.010648 cardiolipin (14-methyl-hexadecanoyl, anteiso-C17) + 0.010648 cardiolipin (15-methyl-hexadecanoyl, iso-C17) + 0.0030965 Coenzyme A + 0.0030965 Co2+ + 0.025011 core oligosaccharide lipid A + 0.084104 CTP + 0.0030965 Cu2+ + 0.076146 L-cysteine + 0.012071 dATP + 0.019966 dCTP + 0.019966 dGTP + DNA replication + 0.012071 dTTP + 0.0030965 Flavin adenine dinucleotide oxidized + 0.0030965 Fe2+ + 0.0030965 Fe3+ + 0.21909 L-glutamine + 0.21909 L-glutamate(1-) + 0.50987 Glycine + 0.0030965 Reduced glutathione + 0.13541 GTP + 35.5403 Water + 0.079264 L-histidine + 0.2418 L-isoleucine + 0.0030965 potassium + 0.37539 L-leucine + 0.28544 L-lysinium(1+) + 0.1278 L-methionine + 0.0030965 magnesium + 0.0030965 Mn2+ + 0.0030965 Menaquinone 8 + 0.0030965 Nicotinamide adenine dinucleotide + 0.0030965 Nicotinamide adenine dinucleotide phosphate + 0.010648 phosphatidylethanolamine (dioctadecanoyl, n-C18:0) + 0.010648 Phosphatidylethanolamine (14-methyl-hexadecanoyl, anteiso-C17) + 0.010648 Phosphatidylethanolamine (15-methyl-hexadecanoyl, iso-C17) + 0.010648 Phosphatidylglycerol (dioctadecanoyl, n-C18:0) + 0.010648 Phosphatidylglycerol (14-methyl-hexadecanoyl, anteiso-C17) + 0.010648 Phosphatidylglycerol (15-methyl-hexadecanoyl, iso-C17) + 0.15452 L-phenylalanine + 0.0030965 Protoheme + 0.18435 L-proline + Protein biosynthesis + 0.0030965 Putrescine + 0.0030965 Pyridoxal 5-phosphate + 0.0030965 Ubiquinone-8 + 0.0030965 Riboflavin + RNA transcription + 0.17946 L-serine + 0.0030965 Siroheme + 0.0030965 sulfate + 0.0030965 Spermidine + 0.0030965 5,6,7,8-Tetrahydrofolate + 0.0030965 Thiamine diphosphate + 0.21107 L-threonine + 0.047202 L-tryptophan + 0.12068 L-tyrosine + 0.025011 Undecaprenyl diphosphate + 0.090832 UTP + 0.35223 L-valine + 0.0030965 Zinc => 0.025011 Peptidoglycan polymer (n-1 subunits) + 40 ADP + 0.0030965 apoprotein + Produced biomass + 0.0030965 Cobinamide + 0.0030965 5,6-Dimethylbenzimidazole + 40 proton + 39.9969 hydrogenphosphate + 0.48459 Diphosphate